One subsystem of AGORA2 Enterococcus faecalis ERV25, a genome-scale metabolic model of Enterococcus faecalis ERV25, version 2.01: 5 reactions and 9 genes.

reaction | equation | compartment | EC | gene rule | PMID
O-Acylcarnitine acylhydrolase | H2O + O-Acylcarnitine ⇌ R total + L-Carnitine + H+ | cytosol | - | WP_002379076.1 or HMPREF1331_RS13265 | -
Acetyl Coenzyme A Carboxylase | Acetyl-CoA + ATP + Bicarbonate → ADP + H+ + Malonyl-CoA + phosphate | cytosol | 6.4.1.2 | HMPREF1331_RS04105 | -
Malonyl Coenzyme A-Acp Transacylase | acyl carrier protein + Malonyl-CoA ⇌ CoA + Malonyl-[acyl-carrier protein] | cytosol | 2.3.1.85 | WP_002382452.1 or HMPREF1331_RS08950 | -
Acetyl Coenzyme A Acp Transacylase | acyl carrier protein + Acetyl-CoA ⇌ Acetyl-ACP + CoA | cytosol | 2.3.1.38 | HMPREF1331_RS09695 and HMPREF1331_RS08935 | -
Palmitoyl-CoA:retinol O-acyltransferase | O2 + Palmitoyl-CoA (n-C16:0CoA) + All-trans-Retinol → Retinyl Palmitate + CoA + H2O | cytosol | - | WP_002355836.1 or HMPREF1331_RS03790 | -

Genes: WP_002379076.1, HMPREF1331_RS13265, HMPREF1331_RS04105, HMPREF1331_RS09695, HMPREF1331_RS08935, WP_002382452.1, HMPREF1331_RS08950, WP_002355836.1, HMPREF1331_RS03790

Subsystem: Fatty acid oxidation